bin37.mdl (vicru93/Community-scale-metabolic-modelling-in-AD): Porphyrin and chlorophyll metabolism
Organism: an organism or community that the file does not name
26 reactions and 45 genes.
The model file names no subsystems; reactions are grouped by the subsystem or pathway that their identifiers have in BiGG, VMH, KEGG or MetaCyc, so a group may be only a fragment of its pathway.

reaction | equation | compartment | EC | gene rule | PMID
5-aminolevulinate hydro-lyase (adding 5-aminolevulinate and cyclizing; porphobilinogen-forming) | 2 5-Aminolevulinate → 2 H2O + H+ + Porphobilinogen | cytosol | 4.2.1.24 | bin37.fa_assembly.RAST.CDS.1914 and bin37.fa_assembly.RAST.CDS.1914_mRNA | -
porphobilinogen:(4-[2-carboxyethyl]-3-[carboxymethyl]pyrrol-2-yl)methyltransferase (hydrolysing) | H2O + 4 Porphobilinogen → 4 NH3 + Hydroxymethylbilane | cytosol | 2.5.1.61, 4.3.1.8 | bin37.fa_assembly.RAST.CDS.967_mRNA and bin37.fa_assembly.RAST.CDS.967 | -
Hydroxymethylbilane hydro-lyase(cyclizing) | Hydroxymethylbilane ⇌ H2O + UroporphyrinogenIII | cytosol | 4.2.1.75 | bin37.fa_assembly.RAST.CDS.1413 | -
L-threonine-O-3-phosphate carboxy-lyase | H+ + L-Threonine phosphate → CO2 + (R)-1-Aminopropan-2-yl phosphate | cytosol | 4.1.1.81 | bin37.fa_assembly.RAST.CDS.1029 and bin37.fa_assembly.RAST.CDS.1029_mRNA | -
adenosylcobyric acid:(R)-1-aminopropan-2-yl phosphate ligase | ATP + (R)-1-Aminopropan-2-yl phosphate + Adenosylcobyric acid → ADP + Phosphate + H+ + Adenosyl cobinamide phosphate | cytosol | 6.3.1.10 | bin37.fa_assembly.RAST.CDS.779 and bin37.fa_assembly.RAST.CDS.779_mRNA | -
Adenosyl cobinamide phosphate guanyltransferase | GTP + Adenosyl cobinamide phosphate → PPi + H+ + Adenosylcobinamide-GDP | cytosol | 2.7.7.62 | - | -
Adenosylcobalamin 5'-phosphate synthase | alpha-Ribazole + Adenosylcobinamide-GDP ⇌ H+ + GMP + Calomide | cytosol | 2.7.8.26 | bin37.fa_assembly.RAST.CDS.891_mRNA and bin37.fa_assembly.RAST.CDS.891 | -
(S)-4-Amino-5-oxopentanoate 4,5-aminomutase | 5-Aminolevulinate ⇌ L-Glutamate1-semialdehyde | cytosol | 5.4.3.8 | bin37.fa_assembly.RAST.CDS.1915_mRNA and bin37.fa_assembly.RAST.CDS.968 and bin37.fa_assembly.RAST.CDS.1915 and bin37.fa_assembly.RAST.CDS.968_mRNA | -
adenosylcobyric acid synthase (glutamine-hydrolysing) | 4 H2O + 4 ATP + 4 L-Glutamine + Adenosyl cobyrinate diamide → 4 ADP + 4 Phosphate + 4 L-Glutamate + 4 H+ + Adenosylcobyric acid | cytosol | 6.3.5.10 | bin37.fa_assembly.RAST.CDS.1430_mRNA and bin37.fa_assembly.RAST.CDS.1430 | -
adenosylcobinamide amidohydrolase | 1-Aminopropan-2-ol + Adenosylcobyric acid ⇌ H2O + Adenosyl cobinamide | cytosol | 3.5.1.90 | bin37.fa_assembly.RAST.CDS.1868_mRNA and bin37.fa_assembly.RAST.CDS.1868 | -
Adenosyl cobinamide kinase | ATP + Adenosyl cobinamide → ADP + H+ + Adenosyl cobinamide phosphate | cytosol | 2.7.1.156 | - | -
adenosylcobyric acid:(R)-1-aminopropan-2-ol ligase (ADP-forming) | ATP + 1-Aminopropan-2-ol + Adenosylcobyric acid → ADP + Phosphate + H+ + Adenosyl cobinamide | cytosol | 6.3.1.10 | bin37.fa_assembly.RAST.CDS.779 and bin37.fa_assembly.RAST.CDS.779_mRNA | -
S-Adenosyl-L-methionine:1-precorrin-6Y C5,15-methyltransferase (C-12-decarboxylating) | 2 S-Adenosyl-L-methionine + Precorrin 6B → CO2 + 2 S-Adenosyl-homocysteine + 2 H+ + Precorrin 8 | cytosol | 2.1.1.132 | bin37.fa_assembly.RAST.CDS.965 and bin37.fa_assembly.RAST.CDS.965_mRNA | -
cobalt-precorrin-4 methyltransferase | S-Adenosyl-L-methionine + Cobalt-precorrin 4 ⇌ S-Adenosyl-homocysteine + H+ + Cobalt-precorrin 5 | cytosol | 2.1.1.133 | bin37.fa_assembly.RAST.CDS.963 and bin37.fa_assembly.RAST.CDS.963_mRNA | -
S-adenosyl-L-methionine:cobalt-precorrin-5B (C1)-methyltransferase | S-Adenosyl-L-methionine + Cobalt-precorrin 5B ⇌ S-Adenosyl-homocysteine + H+ + Cobalt-precorrin 6 | cytosol | 2.1.1.195 | bin37.fa_assembly.RAST.CDS.349 and bin37.fa_assembly.RAST.CDS.349_mRNA | -
precorrin-3B C17-methyltransferase | S-Adenosyl-L-methionine + Cobalt-precorrin 3 ⇌ S-Adenosyl-homocysteine + Cobalt-precorrin 4 | cytosol | 2.1.1.131 | bin37.fa_assembly.RAST.CDS.961 and bin37.fa_assembly.RAST.CDS.961_mRNA | -
S-adenosyl-L-methionine:cobalt-factor-II C20-methyltransferase | S-Adenosyl-L-methionine + Cobalt-precorrin 2 ⇌ S-Adenosyl-homocysteine + H+ + Cobalt-factor III | cytosol | 2.1.1.151 | bin37.fa_assembly.RAST.CDS.964_mRNA and bin37.fa_assembly.RAST.CDS.964 | -
cobalt-precorrin 5A acylhydrolase | H2O + Cobalt-precorrin 5 ⇌ Acetaldehyde + Cobalt-precorrin 5B | cytosol | 3.7.1.12 | bin37.fa_assembly.RAST.CDS.962_mRNA and bin37.fa_assembly.RAST.CDS.962 | -
sirohydrochlorin cobalt-lyase | Co2+ + Sirohydrochlorin ⇌ 2 H+ + Cobalt-precorrin 2 | cytosol | 4.99.1.3 | bin37.fa_assembly.RAST.CDS.878_mRNA and bin37.fa_assembly.RAST.CDS.878 | -
Nicotinate-nucleotide:dimethylbenzimidazole phospho-D-ribosyltransferase | Nicotinate ribonucleotide + Dimethylbenzimidazole ⇌ H+ + Niacin + alpha-Ribazole 5'-phosphate | cytosol | 2.4.2.21 | bin37.fa_assembly.RAST.CDS.893 and bin37.fa_assembly.RAST.CDS.893_mRNA | -
alpha-ribazole 5-phosphate phosphatase | H2O + alpha-Ribazole 5'-phosphate → Phosphate + alpha-Ribazole | cytosol | 3.1.3.73 | - | -
S-adenosyl-L-methionine:precorrin-7 C15-methyltransferase (C-12-decarboxylating) | S-Adenosyl-L-methionine + Cobalt-precorrin 7 → CO2 + S-Adenosyl-homocysteine + Cobalt-precorrin 8 | cytosol | 2.1.1.196 | bin37.fa_assembly.RAST.CDS.350 and bin37.fa_assembly.RAST.CDS.350_mRNA | -
precorrin-8X methylmutase | 2 H+ + Cobalt-precorrin 8 ⇌ Cobyrinate | cytosol | 5.4.99.60, 5.4.1.2 | bin37.fa_assembly.RAST.CDS.960 and bin37.fa_assembly.RAST.CDS.348_mRNA and bin37.fa_assembly.RAST.CDS.348 and bin37.fa_assembly.RAST.CDS.960_mRNA | -
cobyrinate:L-glutamine amido-ligase (ADP-forming) | 2 H2O + 2 ATP + 2 L-Glutamine + Cobyrinate → 2 ADP + 2 Phosphate + 2 L-Glutamate + 2 H+ + Cob(II)yrinate diamide | cytosol | 6.3.5.11 | bin37.fa_assembly.RAST.CDS.881_mRNA and bin37.fa_assembly.RAST.CDS.1023_mRNA and bin37.fa_assembly.RAST.CDS.1023 and bin37.fa_assembly.RAST.CDS.881 | -
S-adenosyl-L-methionine:cobalt-precorrin-7 C5-methyltransferase | S-Adenosyl-L-methionine + Cobalt-precorrin 7 → S-Adenosyl-homocysteine + H+ + Cobalt-precorrin 8 | cytosol | 2.1.1.289 | bin37.fa_assembly.RAST.CDS.350 and bin37.fa_assembly.RAST.CDS.350_mRNA | -
ATP:cobinamide Cobeta-adenosyltransferase | ATP + H+ + Cobinamide → Triphosphate + Adenosyl cobinamide | cytosol | 2.5.1.17 | - | -